Odoribacter_splanchnicus_1651_6_DSM_20712 (opencobra/cobratoolbox): Fatty acid oxidation
Organism: Odoribacter splanchnicus
13 reactions and 13 genes.

1. Acetyl-CoA ACP transacylase, EC 2.3.1.-, 2.3.1.179, 2.3.1.180
   acyl carrier protein + Acetyl-CoA <-> CoA + Acetyl-ACP  (cytosol)
   Genes: (709991.5.peg.2690 or 709991.5.peg.3197 or 709991.5.peg.1014 or 709991.5.peg.928) and 709991.5.peg.3162

2. fatty-acid--CoA ligase (tetradecanoate)
   CoA + ATP + tetradecanoate (n-C14:0) <-> AMP + Diphosphate + Tetradecanoyl-CoA (n-C14:0CoA)  (cytosol)
   Genes: 709991.5.peg.3097 or 709991.5.peg.1012 or 709991.5.peg.1029 or 709991.5.peg.1387 or 709991.5.peg.542 or 709991.5.peg.1388

3. fatty-acid--CoA ligase (hexadecanoate), EC 6.2.1.3
   CoA + ATP + Hexadecanoate (n-C16:0) <-> AMP + Diphosphate + Palmitoyl-CoA (n-C16:0CoA)  (cytosol)
   Genes: 709991.5.peg.3097 or 709991.5.peg.1012 or 709991.5.peg.1029 or 709991.5.peg.1387 or 709991.5.peg.542 or 709991.5.peg.1388

4. fatty-acid--CoA ligase (hexadecenoate)
   CoA + ATP + Hexadecenoate (n-C16:1) <-> AMP + Diphosphate + Hexadecenoyl-CoA (n-C16:1CoA)  (cytosol)
   Genes: 709991.5.peg.3097 or 709991.5.peg.1012 or 709991.5.peg.1029 or 709991.5.peg.1387 or 709991.5.peg.542 or 709991.5.peg.1388

5. fatty-acid--CoA ligase (octadecanoate), EC 6.2.1.3
   CoA + ATP + octadecanoate (n-C18:0) <-> AMP + Diphosphate + Stearoyl-CoA (n-C18:0CoA)  (cytosol)
   Genes: 709991.5.peg.3097 or 709991.5.peg.1012 or 709991.5.peg.1029 or 709991.5.peg.1387 or 709991.5.peg.542 or 709991.5.peg.1388

6. fatty-acid--CoA ligase (octadecenoate)
   CoA + ATP + octadecenoate (n-C18:1) <-> AMP + Diphosphate + Octadecenoyl-CoA (n-C18:1CoA)  (cytosol)
   Genes: 709991.5.peg.3097 or 709991.5.peg.1012 or 709991.5.peg.1029 or 709991.5.peg.1387 or 709991.5.peg.542 or 709991.5.peg.1388

7. fatty-acid--CoA ligase (ANTEISO15)
   CoA + ATP + Fatty acid (Anteiso-C15:0) <-> AMP + Diphosphate + fa4coa,Anteiso-C15:0 CoA Anteisopentadecanoyl-CoA  (cytosol)
   Genes: 709991.5.peg.3097 or 709991.5.peg.1012 or 709991.5.peg.1029 or 709991.5.peg.1387 or 709991.5.peg.542 or 709991.5.peg.1388

8. fatty-acid--CoA ligase (ANTEISO17)
   CoA + ATP + Fatty acid (Anteiso-C17:0) <-> AMP + Diphosphate + fa12coa,Anteiso-C17:0 CoA Anteisoheptadecanoyl-CoA  (cytosol)
   Genes: 709991.5.peg.3097 or 709991.5.peg.1012 or 709991.5.peg.1029 or 709991.5.peg.1387 or 709991.5.peg.542 or 709991.5.peg.1388

9. fatty-acid--CoA ligase (ISO14)
   CoA + ATP + Fatty acid (Iso-C14:0) <-> AMP + Diphosphate + fa1coa,Iso-C14:0 CoA Isotetradecanoyl-CoA  (cytosol)
   Genes: 709991.5.peg.3097 or 709991.5.peg.1012 or 709991.5.peg.1029 or 709991.5.peg.1387 or 709991.5.peg.542 or 709991.5.peg.1388

10. fatty-acid--CoA ligase (ISO15)
   CoA + ATP + Fatty acid (Iso-C15:0) <-> AMP + Diphosphate + fa3coa,Iso-C15:0 CoA Isopentadecanoyl-CoA  (cytosol)
   Genes: 709991.5.peg.3097 or 709991.5.peg.1012 or 709991.5.peg.1029 or 709991.5.peg.1387 or 709991.5.peg.542 or 709991.5.peg.1388

11. fatty-acid--CoA ligase (ISO16)
   CoA + ATP + Fatty acid (iso-C16:0) <-> AMP + Diphosphate + fa6coa,Iso-C16:0 CoA Isohexadecanoyl-CoA  (cytosol)
   Genes: 709991.5.peg.3097 or 709991.5.peg.1012 or 709991.5.peg.1029 or 709991.5.peg.1387 or 709991.5.peg.542 or 709991.5.peg.1388

12. fatty-acid--CoA ligase (ISO17)
   CoA + ATP + Fatty acid (Iso-C17:0) <-> AMP + Diphosphate + fa11coa, Iso-C17:0 CoA Isoheptadecanoyl-CoA  (cytosol)
   Genes: 709991.5.peg.3097 or 709991.5.peg.1012 or 709991.5.peg.1029 or 709991.5.peg.1387 or 709991.5.peg.542 or 709991.5.peg.1388

13. Malonyl-CoA-ACP transacylase, EC 2.3.1.-, 2.3.1.0, 2.3.1.39
   acyl carrier protein + Malonyl-CoA <-> CoA + Malonyl-[acyl-carrier protein]  (cytosol)
   Genes: 709991.5.peg.3750 or 709991.5.peg.3191